Plant polysaccharide degradation in Clostridiaceae nov ERR2221328
Subsystem of AGORA2 Clostridiaceae nov ERR2221328, a genome-scale metabolic model of Clostridiaceae nov ERR2221328, version 2.01. It holds 4 reactions and 2 genes.

- H2O + Stachyose <-> D-Galactose + Raffinose in the cytosol. a-galactosidase (stachyose) (EC 3.2.1.22), encoded by ERR2221328.contigs.RAST.CDS.1175.
- H2O + Raffinose -> D-Galactose + Sucrose in the cytosol. Raffinose galactohydrolase (EC 3.2.1.22), encoded by ERR2221328.contigs.RAST.CDS.1175.
- H2O + Raffinose -> D-Fructose + Melibiose in the cytosol. raffinose hydrolyzing enzyme (EC 3.2.1.26), encoded by ERR2221328.contigs.RAST.CDS.1599.
- H2O + Melibiose -> D-Galactose + D-glucose in the cytosol. a-galactosidase (melibiose) (EC 3.2.1.22), encoded by ERR2221328.contigs.RAST.CDS.1175.

Genes: ERR2221328.contigs.RAST.CDS.1175, ERR2221328.contigs.RAST.CDS.1599